LPL_AU1 (Devlin-Moyer/macaw): map00450
Organism: Lactiplantibacillus plantarum WCFS1
6 reactions and 5 genes.

reaction | equation | compartment | EC | gene rule | PMID
Cysteine Desulfhydrase | L-Cysteine + H2O -> Hydrogen sulfide + Ammonium + Pyruvate | cytosol | 4.4.1.1, 4.4.1.28, 4.4.1.8 | lp_0255 | -
5 methyltetrahydropteroyltriglutamate homocysteine S methyltransferase | L-Homocysteine + 5 Methyltetrahydropteroyltri L glutamate C25H36N8O12 -> L-Methionine + Tetrahydropteroyltri L glutamate C24H34N8O12 | cytosol | 2.1.1.14 | lp_1375 | -
Methionine g lyase | H2O + L-Methionine -> Ammonium + Methanethiol CH4S + 2-Oxobutanoate | cytosol | 4.4.1.11 | lp_0255 | -
O-succinylhomoserine lyase (L-cysteine) | L-Cysteine + O-Succinyl-L-homoserine -> L-Cystathionine + H+ + Succinate | cytosol | 2.5.1.48 | lp_2634 | -
Metb1 (rev) | L-Cysteine + O Acetyl L homoserine C6H11NO4 <-> Acetate + L-Cystathionine + H+ | cytosol | 2.5.1.48 | lp_2634 | -
Thioredoxin reductase (NADPH) | H+ + NADPH + Oxidized thioredoxin -> NADP+ + Reduced thioredoxin | cytosol | 1.6.4.5, 1.8.1.9 | (lp_0761) or (lp_2585) | -